naiveB_SpecificModel_IMAT (HelikarLab/COMO): Transport, nuclear
Organism: Homo sapiens
23 reactions and 2 genes.

reaction | equation | compartment | EC | gene rule | PMID
ATPtn: ATP Diffusion in Nucleus | ATP [cytosol] <=> ATP [nucleus] | several | - | - | -
DCTPtn: DCTP Diffusion in Nucleus | Deoxycytidine-5'-Triphosphate [cytosol] <=> Deoxycytidine-5'-Triphosphate [nucleus] | several | - | - | -
DIDPtn: Transport of dIDP, Nuclear | Deoxyinosine-5'-Diphosphate [cytosol] <=> Deoxyinosine-5'-Diphosphate [nucleus] | several | - | - | -
DITPtn: Transport of dITP, Nuclear | Deoxyinosine-5'-Triphosphate [cytosol] <=> Deoxyinosine-5'-Triphosphate [nucleus] | several | - | - | -
DNADtn: Transport of DNAD, Nuclear through Pore | Deamino-Nad+ [cytosol] <=> Deamino-Nad+ [nucleus] | several | - | - | -
DTDPtn: Transport of dTDP, Nuclear | Deoxythymidine-5'-Diphosphate [cytosol] <=> Deoxythymidine-5'-Diphosphate [nucleus] | several | - | - | -
DTTPtn: Transport of dTTP, Nuclear | Deoxythymidine-5'-Triphosphate [cytosol] <=> Deoxythymidine-5'-Triphosphate [nucleus] | several | - | - | -
DUDPtn: Transport of dUDP, Nuclear | Deoxyuridine-5'-Diphosphate [cytosol] <=> Deoxyuridine-5'-Diphosphate [nucleus] | several | - | - | -
H2Otn: H2O Transport, Nuclear | H2O [nucleus] <=> H2O [cytosol] | several | - | - | -
NADtn: Transport of NAD, Nuclear Through Pores | NAD+ [nucleus] <=> NAD+ [cytosol] | several | - | - | -
NH4tn: Transport of Ammonium ion, Nuclear | Ammonium [cytosol] <=> Ammonium [nucleus] | several | - | - | -
NMNtn: Transport of Nicotinamide Ribotide, Nuclear through Pore | Nicotinamide Ribotide [cytosol] <=> Nicotinamide Ribotide [nucleus] | several | - | - | -
PAIL_HStn: Phosphatidylinositol Nuclear Transport (Diffusion) | 1-Phosphatidyl-1D-Myo-Inositol [cytosol] <=> 1-Phosphatidyl-1D-Myo-Inositol [nucleus] | several | - | - | -
PAIL45P_HStn: Phosphatidylinositol 4, 5-Bisphosphate Nuclear Transport (Diffusion) | Phosphatidylinositol 4,5-Bisphosphate [cytosol] <=> Phosphatidylinositol 4,5-Bisphosphate [nucleus] | several | - | - | -
PAIL4P_HStn: Phosphatidylinositol 4-Phosphate Nuclear Transport (Diffusion) | 1-Phosphatidyl-1D-Myo-Inositol 4-Phosphate [cytosol] <=> 1-Phosphatidyl-1D-Myo-Inositol 4-Phosphate [nucleus] | several | - | - | -
PItn: Phosphate Transport, Nuclear | Orthophosphate [nucleus] <=> Orthophosphate [cytosol] | several | - | - | -
UTPtn: UTP Diffusion in Nucleus | Uridine-5'-TrIphosphate [cytosol] <=> Uridine-5'-TrIphosphate [nucleus] | several | - | - | -
r1459: Transport Reaction | Diphosphate [cytosol] <=> Diphosphate [nucleus] | several | - | - | -
HMR_1095: HMR 1095 | H+ [cytosol] <=> H+ [nucleus] | several | - | - | -
HMR_6617: HMR 6617 | Reduced Thioredoxin [cytosol] <=> Reduced Thioredoxin [nucleus] | several | - | - | -
HMR_6619: HMR 6619 | Oxidized Thioredoxin [cytosol] <=> Oxidized Thioredoxin [nucleus] | several | - | - | -
HMR_7712 | AMP [cytosol] <=> AMP [nucleus] | several | - | - | -
HMR_8476: HMR 8476 | Deoxycytidine [cytosol] <=> Deoxycytidine [nucleus] | several | - | SLC29A1 or SLC29A2 | 12838422, 12006583, 14747464, 16595656, 17187757, 17279066, 7479738